purine ribonucleosides degradation in an organism or community that the file does not name
Subsystem of L_lactis_310 (DriesClose/Validation-PaRMMoSaHN), a genome-scale metabolic model of an organism or community that the file does not name. It holds 16 reactions and 4 genes.

- H2O + H+ + Adenosine -> NH3 + Inosine in the cytosol. Adenosine aminohydrolase (EC 3.5.4.4), encoded by MAHDIM_02080.
- Phosphate + Inosine <-> Ribose 1-phosphate + HYXN in the cytosol. inosine:phosphate alpha-D-ribosyltransferase (EC 2.4.2.1), encoded by MAHDIM_05750.
- Phosphate + Deoxyinosine <-> HYXN + deoxyribose-1-phosphate in the cytosol. Deoxyinosine:orthophosphate ribosyltransferase (EC 2.4.2.2, 2.4.2.4), encoded by MAHDIM_05750 or MAHDIM_07850.
- Phosphate + Deoxyguanosine <-> Guanine + deoxyribose-1-phosphate in the cytosol. Deoxyguanosine:orthophosphate ribosyltransferase (EC 2.4.2.2, 2.4.2.4), encoded by MAHDIM_05750 or MAHDIM_07850.
- Phosphate + Guanosine <-> Ribose 1-phosphate + Guanine in the cytosol. guanosine:phosphate alpha-D-ribosyltransferase (EC 2.4.2.1), encoded by MAHDIM_05750.
- Ribose 1-phosphate <-> ribose-5-phosphate in the cytosol. D-Ribose 1,5-phosphomutase (EC 5.4.2.7, 2.7.5.6), encoded by MAHDIM_05740.
- Phosphate + Adenosine <-> Adenine + Ribose 1-phosphate in the cytosol. Adenosine:phosphate alpha-D-ribosyltransferase (EC 2.4.2.1), encoded by MAHDIM_05750.
- Phosphate + Deoxyadenosine <-> Adenine + deoxyribose-1-phosphate in the cytosol. Deoxyadenosine:orthophosphate ribosyltransferase (EC 2.4.2.1), encoded by MAHDIM_05750.
- Phosphate + Deoxyuridine <-> Uracil + deoxyribose-1-phosphate in the cytosol. deoxyuridine:orthophosphate 2-deoxy-D-ribosyltransferase (EC 2.4.2.2, 2.4.2.4), encoded by MAHDIM_05750 or MAHDIM_07850.
- deoxyribose-1-phosphate <-> deoxyribose-5-phosphate in the cytosol. 2-Deoxy-D-ribose 1-phosphate 1,5-phosphomutase (EC 5.4.2.7, 2.7.5.6), encoded by MAHDIM_05740.
- Phosphate + Nebularine <-> Ribose 1-phosphate + Purine in the cytosol. purine-nucleoside:phosphate ribosyltransferase (EC 2.4.2.1), encoded by MAHDIM_05750.
- Ribose 1-phosphate <-> alpha-D-Ribose 5-phosphate in the cytosol. D-Ribose 1,5-phosphomutase (EC 5.4.2.7, 2.7.5.6), encoded by MAHDIM_05740.
- Phosphate + N-Ribosylnicotinamide -> H+ + Ribose 1-phosphate + Nicotinamide in the cytosol. N-Ribosylnicotinamide:orthophosphate ribosyltransferase (EC 2.4.2.1), encoded by MAHDIM_05750.
- Phosphate + Nicotinate D-ribonucleoside -> H+ + Ribose 1-phosphate + Niacin in the cytosol. Nicotinate D-ribonucleoside:orthophosphate ribosyltransferase (EC 2.4.2.1), encoded by MAHDIM_05750.
- Phosphate + Xanthosine -> Ribose 1-phosphate + XAN in the cytosol. Xanthosine:orthophosphate ribosyltransferase (EC 2.4.2.1), encoded by MAHDIM_05750.
- H2O + H+ + Deoxyadenosine -> NH3 + Deoxyinosine in the cytosol. Deoxyadenosine aminohydrolase (EC 3.5.4.4), encoded by MAHDIM_02080.